One subsystem of AGORA2 Streptococcus agalactiae GB00888, a genome-scale metabolic model of Streptococcus agalactiae GB00888, version 2.01: 475 reactions and 121 genes.

reaction | equation | compartment | EC | gene rule | PMID
Demand for ATP, Cytosolic | ATP + H2O => ADP + H+ + phosphate | cytosol | - | - | -
DNA replication | => DNA replication | cytosol | - | SAG0346_RS112175 and SAG0346_RS110815 and (WP_000246611.1 or SAG0346_RS111525) and (SAG0346_RS114940 or WP_001152975.1) and SAG0346_RS115940 and unknown gene and SAG0346_RS115635 and (SAG0346_RS118730 or dnaA [WP_000138202.1]) and (WP_000134063.1 or WP_001106190.1 or SAG0346_RS113350) and (WP_000838178.1 or SAG0346_RS119670 or WP_000734875.1) and SAG0346_RS112480 and SAG0346_RS117230 and unknown gene and SAG0346_RS115340 and SAG0346_RS115440 and SAG0346_RS114205 and (WP_000221690.1 or SAG0346_RS114330) and SAG0346_RS118725 and (QOR44_RS07790 [WP_000351869.1] or SAG0346_RS114325) and SAG0346_RS113800 and SAG0346_RS110810 and SAG0346_RS110720 and (SAG0346_RS115035 or SAG0346_RS120345) | -
Protein biosynthesis | => Protein biosynthesis | cytosol | - | SAG0346_RS112705 and SAG0346_RS117295 and unknown gene and SAG0346_RS118785 and SAG0346_RS119175 and SAG0346_RS116005 and SAG0346_RS113025 and SAG0346_RS113010 and SAG0346_RS113100 and SAG0346_RS118150 and SAG0346_RS115245 and SAG0346_RS112985 and SAG0346_RS113030 and SAG0346_RS113985 and SAG0346_RS113020 and SAG0346_RS113075 and SAG0346_RS119965 and SAG0346_RS116435 and SAG0346_RS118935 and SAG0346_RS116620 and SAG0346_RS114845 and SAG0346_RS118225 and SAG0346_RS113105 and SAG0346_RS113065 and SAG0346_RS114820 and (SAG0346_RS112475 or fmt [WP_000163893.1]) and SAG0346_RS112280 and SAG0346_RS120290 and SAG0346_RS119890 and unknown gene and SAG0346_RS118675 and SAG0346_RS112325 and SAG0346_RS114545 and SAG0346_RS118355 and SAG0346_RS119895 and SAG0346_RS113995 and SAG0346_RS113095 and SAG0346_RS113795 and SAG0346_RS119170 and SAG0346_RS119955 and SAG0346_RS113055 and SAG0346_RS115815 and SAG0346_RS119185 and SAG0346_RS114875 and SAG0346_RS113050 and SAG0346_RS115235 and SAG0346_RS112970 and SAG0346_RS115525 and SAG0346_RS111890 and SAG0346_RS112695 and SAG0346_RS116315 and SAG0346_RS113090 and SAG0346_RS114630 and SAG0346_RS116320 and SAG0346_RS119205 and SAG0346_RS113070 and SAG0346_RS119180 and SAG0346_RS113015 and SAG0346_RS119660 and SAG0346_RS113045 and SAG0346_RS113805 and SAG0346_RS114870 and SAG0346_RS117775 and SAG0346_RS113005 and SAG0346_RS117690 and SAG0346_RS113080 and SAG0346_RS112980 and SAG0346_RS113990 and (SAG0346_RS113035 or SAG0346_RS116240) and SAG0346_RS120015 and SAG0346_RS113085 and SAG0346_RS113040 and SAG0346_RS118920 and SAG0346_RS113060 and SAG0346_RS112080 and SAG0346_RS120285 and SAG0346_RS114990 | -
RNA transcription | => RNA transcription | cytosol | - | unknown genes and SAG0346_RS115960 and SAG0346_RS115945 and SAG0346_RS120045 and SAG0346_RS120105 and SAG0346_RS115965 and SAG0346_RS112975 and (WP_000754611.1 or SAG0346_RS117430) and SAG0346_RS114640 and SAG0346_RS114645 and (SAG0346_RS119675 or rpoD [WP_000818341.1]) and SAG0346_RS117575 | -
Boundary reactions, cytosol, leaves the system: 5-deoxyribose; 5-Methylthio-D-ribose; Hydroquinone; Sodium; Biotin; 5-Deoxyadenosine; teichuronic acid (GlcA + GalNac, 45 repeating unit).
Boundary reactions, cytosol, both ways: 4,5-dihydroxy-2,3-pentanedione; Produced biomass; Peptidoglycan polymer (n-1 subunits); Sulfur.
Boundary reactions, extracellular space, both ways: 1-hydroxy S-ibuprofen; 1-hydroxy S-ibuprofen-glucuronide; 1-OH-midazolam-glucuronide; 1-OH-midazolam; meso-2,6-Diaminoheptanedioate; 2-hydroxy-atorvastatin-acid / ortho-hydroxy-atorvastatin acid; 2-hydroxy-atorvastatin-acyl-glucuronide; 2-hydroxy-atorvastatin-lactone / ortho-hydroxy-atorvastatin lactone; 2-hydroxy-atorvastatin-lactone-glucuronide; 2-hydroxy-S-ibuprofen; 2-hydroxy S-ibuprofen-glucuronide; 2-Hydroxycarbamazepine; 2-Hydroxy Carbamazepine Glucuronide; 2-Hydroxymetronidazole; 2-Hydroxymetronidazole Glucuronide; 3-hydroxy S-ibuprofen; 3-hydroxy S-ibuprofen-glucuronide; 3-methoxy-acetaminophen; 3-Hydroxycarbamazepine; 3-Hydroxy Carbamazepine Glucuronide; 3-Hydroxydesloratadine; 3-Hydroxydesloratadine Glucuronide; 3-Hydroxy N-Desethylamiodarone (3-Hydroxy_MDEA) (M8); 3-Hydroxy N-Desethylamiodarone Glucuronide (3-Hydroxy_MDEA_Glc) (M15); 3-Hydroxymorphinan; 3-Hydroxymorphinan O-Glucuronide; 4-Amino-5-hydroxymethyl-2-methylpyrimidine; 4-Dehydroxytempol; 4-Dehydroxytempol 1-O-Glucuronide; 4-OH-midazolam-glucuronide; 4-Hydroxydiclofenac; 4-Hydroxydiclofenac Glucuronide; 4-Hydroxybenzyl Ketoprofen; 4-Hydroxybenzyl Ketoprofen Glucuronide; 4-Hydroxy Levamisole (M1); 4-Hydroxy Levamisole Glucuronide; 4-Hydroxymethamphetamine; 4-Hydroxymethamphetamine Glucuronide; 4-Hydroxypropanolol; 4-Hydroxypropranolol Glucuronide; 4-Hydroxytriazolam; 4-Hydroxy Triazolam Glucuronide; 4-Hydroxyvoriconazole; 4-Hydroxyvoriconazole Glucuronide; 4-OH-midazolam; 5-Hydroxy-Sulfapyridine; 5-Hydroxy-Sulfapyridine-O-Glucuronide; 5-hydroxy-fluvastatin; 5-hydroxy-fluvastatin-glucuronide; 6-beta-OH-gliclazide; 6-beta-OH-gliclazide-glucuronide; 6-hydroxy-fluvastatin; 6-hydroxy-fluvastatin-glucuronide; 7-beta-OH-gliclazide; 7-beta-OH-gliclazide-glucuronide; 7-hydroxy-Efavirenz; 7-hydroxy-Efavirenz Glucuronide; 8,14-Dihydroxyefavirenz; 8,14-Dihydroxyefavirenz Glucuronide; 8-hydroxy-Efavirenz; 8-hydroxy-Efavirenz Glucuronide; chenodeoxycholate; N-Hydroxylated Phenacetin; N-Hydroxylated Phenacetin Glucuronide; R-6-Hydroxywarfarin; R-6-Hydroxywarfarin Glucuronate; R-7-Hydroxywarfarin; R-7-Hydroxy Warfarin Glucuronate; R-8-Hydroxywarfarin; R-8-Hydroxywarfarin Glucuronate; S-4-Hydroxywarfarin; S-4-Hydroxywarfarin Glucuronate; S-6-Hydroxywarfarin; S-6-Hydroxywarfarin Glucuronate; Acetate; Acetyl 4-Aminobenzoylglycine; Acetyl 4-Aminobenzoylglycine Glucuronide; Acetaldehyde; N-acetyl-D-glucosamine; acetaminophen/ paracetamol; Acetaminophen Glucuronide; Acetaminophen glucuronide; N-acetylneuraminate; (R)-Acetoin; Adenine; Adenosylcobalamin; L-alanine; L-alanyl-L-aspartate; L-alanyl-L-glutamine; L-alanyl-L-glutamate; L-alanylglycine; L-alanyl-L-histidine; L-alanyl-L-leucine; L-alanyl-L-threonine; 4-Hydroxyalprazolam; 4-Hydroxyalprazolam Glucuronide; Alpha-Hydroxyalprazolam; Alpha-Hydroxyalprazolam Glucuronide; Desmethylalfentanil (AM14); Desmethylalfentanil Glucuronide (AM14 Glucuronide); AM1c (cyclosporine); AM1c-glucuronide (cyclosporine); N-(4-Hydroxyphenyl)Propanamide (AM5); N-(4-Hydroxyphenyl)Propanamide Glucuronide (AM5 Glucuronide); Desmethylnoralfentanil (AM6); Desmethylnoralfentanil Glucuronide (AM6 Glucuronide); Amiodarone; Carboxylamiodarone (M12); Carboxylamiodarone Glucuronide (M19); Amiodarone Glucuronide (M16); 4-Aminobenzoylglycine; 4-Aminobenzoylglycine Glucuronide; Oxidation Product Of M3 M6; Amantadine M6 Glucuronide; L-arabinose; Arbutin; L-arginine; Arsenobetaine; L-asparagine; L-aspartate; atorvastatin-acid; atorvastatin-acyl-glucuronide / G2; atorvastatin-ether-glucuronide -G1; atorvastatin-lactone; atorvastatin-lactone-ether-glucuronide / G3; (Bis-(P-Hydroxyphenyl)-Pyridyl-2-Methane; Bis-(P-Hydroxy-Phenyl)-Pyridyl-2-Methane Glucuronide; BILR 355; BILR M10; BILR M12; BILR M14; BILR M15; BILR M16; BILR M7; Bosentan; Bosentan Glucuronide; Biotin; benzoate; Benzoic Acid Glucuronide; calcium(2+); S-carboxy ibuprofen; S-carboxy ibuprofen glucuronide; Carbamazepine; Carbamazepine Glucuronide; Cadmium; CD6168; CD6168 Glucuronide; cellobiose; L-cysteinylglycine; Chloramphenicol.
Boundary reactions, extracellular space, both ways: Chloramphenicol 3-Glucuronide; Choline; Cholate; Choline sulfate; Citrate; Chloride; Celecoxib; Carboxycelecoxib; Carboxycelecoxib Glucuronide; Celecoxib Glucuronide; Clopidogrel Carboxylic Acid; Clopidogrel Acyl-Beta-D-Glucuronide; Carbon dioxide; Co2+; L-Carnitine; cerivastatin-M1; cerivastatin-M23; crotonobetaine; Cu2+; cerivastatin-M1-glucuronide; cerivastatin-M23-glucuronide; L-cysteine; Deaminated Amiodarone (M5); Deaminated Amiodarone Glucuronide (M14); Diclofenac; Diclofenac Acyl Glucuronide; deoxycholic acid; Di-N-Desethylamiodarone (DDEA); Di-N-Desethylamiodarone Glucuronide Conjugate (DDEA_Glc); Desmethylastemizole; Desmethylastemozole Glucuronide; Gemcitabine; 2,2-Difluorodeoxyuridine; glycochenodeoxycholate; 1,4-Dihydroxy-2-naphthoate; Diacetyl; Digoxin; Digoxin 16-Glucuronide; Deleobuvir; Deleobuvir Glucuronide; 5-O-Desmethyl Donepezil; 6-O-Desmethyldonepezil; Donepezil Metabolite M11; Donepezil Metabolite M12; Donepezil Metabolite M13; Donepezil Metabolite M14; Donepezil Metabolite M9; Etravarine Dihydroxylated (M4, M5, M6); Etravarine Dihydroxylated Glucuronide; Dihydroxyvoriconazole; Dihydroxyvoriconazole Glucuronide; 2-deoxy-D-ribose; Dextrorphan; Dextrorphan O-Glucuronide; Efavirenz; Efavirenz Glucuronide; Eltrombopag; Eltrombopag Glucuronide (M2); Eltrombopag M3 (Glucuronide Conjugate); Eltrombopag M4 (Glucuronide Conjugate); Estradiol c; 17beta-estradiol 3-glucosiduronic acid; Estriol c; 16-Glucuronide-estriol; Estrone cytosol; estrone 3-glucosiduronic acid; Ethanol; Ezetimibe; Ezetimibe Glucuronide; Fe2+; Fe3+; Ferrichrome; Formate; D-Fructose; fluvastatin; fluvstatin-glucuronide; des-isopropyl-dihydro-fluvastatin-tetranor; des-isopropyl-dihydro-fluvastatin-tetranor-glucuronide; D-Galactose; galactitol; D-Glucosamine; gamma-butyrobetaine; glycolaldehyde; glycocholate; glucuronide-conjugate of 3-methoxy-acetaminophen; D-glucose; D-glucuronate; L-glutamine; Galantamine; Galantamine Glucuronide; L-glutamate; Glycine; Glycyl-L-asparagine; Glycyl-L-aspartate; glycine betaine; Glycerol; Glycerol 3-phosphate; Gly-Cys; Glycyl-L-glutamine; Glycyl-L-glutamate; Glycylleucine; Glycyl-L-methionine; Glycylphenylalanine; Glycylproline; Glycyl-L-tyrosine; Gemfibrozil; Gemfibrozil 1-O-Beta-Glucuronide; Gemfibrozil M1 (4-Ring Hydroxylated Metabolite); Gemfibrozil M2 (Benzyl Alcohol Metabolite); Gemfibrozil M3 (Benzoic Acid Metabolite); M3 Glucuronide; M2 Glucuronide; M1 Glucuronide; glucuronide-thiomethyl-acetaminophen conjugate; proton; Water; Hydrogen sulfide; L-histidine; Hesperetin; Hesperetin 3,7-Diglucuronide; Hesperetin 3-O-Glucuronide (Aglycone Of Hesperidin); Hesperetin 3-O-Sulfate; Hesperetin 3-O-Glucuronide 7-Sulfate; Hesperetin 7-O-Glucuronide (Aglycone Of Hesperidin); Hesperetin 7-O-Sulfate; Hesperetin 7-O-Glucuronide 3-Sulfate; ibuprofen-S; ibuprofen acyl glucuronide; L-isoleucine; Indomethacin; Indomethacin Glucuronide; Indinavir; Indanyl Glucuronide M1; Isosorbide 5-Mononitrate; Isosorbide 5-Mononitrate 2-Beta-D-Glucuronide; potassium; Ketoprofen (2-(3-Benzoylphenyl)Propionic Acid); Ketoprofen Glucuronide; D-lactate; L-lactate; L-leucine; Losartan-E3174/ losartan-M6; Losartan; Losartan-N1-glucuronide; Losartan-M4 (glucuronide derivative); Losartan-N2-glucuronide / Losartan-M7; L-lysine; Maltose; Maltohexaose; maltotriose.
Boundary reactions, extracellular space, both ways: D-Mannose; Midazolam; Midazolam Glucuronide; Midazolam-Glucuronide; D-Methionine; L-methionine; L-methionyl-L-alanine; L-methionine-R-sulfoxide; L-Methionine Sulfoxide; magnesium; Misonidazole; Misonidazole Glucuronide; Mn2+; D-Mannitol; Menaquinone 7; Menaquinone 8; Morphine; Morphine 3-Glucuronide; Morphine 6-Glucuronide; Metronidazole; Metronidazole Beta-D-Glucuronide; Sodium; Nicotinate; Ammonium; Nisoldipine (M5); Nisoldipine (M5) Glucuronide; Norverapamil; Norverapamil Glucuronide; O2; O-Desmethylepigalantamine; O-Desmethylepigalantamine Glucuronide; O-Desmethylgalantamine; O-Desmethylgalantamine Glucuronide; Etravarine Monohydroxylated (M1, M2, M3); Etravarine Monohydroxylated Glucuronide (M7); P-Hydroxyphenobarbital; Phenobarbital O-Glucuronide; Ornithine; L-phenylalanine; Protoheme; p-hydroxyphenylpropionic acid; 3-(3-Hydroxyphenyl)Propionate Glucuronide; Phenacetin Glucuronide; hydrogenphosphate; (R)-Pantothenate; L-proline; Probenecid; Probenecid Acyl Beta-D-Glucuronide; Prontosil; Prontosil Glucuronide; Propranolol; Propranolol Glucuronide; Paroxetine Mi; Paroxetine Mii; Paroxetine Mii Glucuronide; Paroxetine Mi Glucuronide; Putrescine; pitavastatin; pitavastatin-glucuronide; pullulan (n=1200 repeat units, alpha-1,4 and alph-1,6 bounds); pravastatin; pravastatin glucuronide; Ubiquinone-8; R406; Lactam N-Glucuronide Of R406; R529; Glucuronide R529; Regorafenib; regorafenib-N-ß-glucuronide; Repaglinide; Repaglinide Acyl-Beta-D-Glucuronide; D-ribose; Riboflavin; SKF 104557 (N-Despropyl Ropinirole); SKF 104557 Carbamyl Glucuronide; SKF 96990; SKF 96990 Glucuronide; Hydroxy Ropinirole; SKF 89124 Glucuronide; rosuvastatin; rosuvastatin-glucuronide; Salicin; Sb-611855 (Intermediate Of M3); Sb_Y (Intermediate Of M4); D-glucitol; SCH 488128; SCH 57871; SCH 57871 Glucuronide; L-serine; Nw 1689 (N-Dealkylated Safinamide); Nw 1689 Acyl Glucuronide; Sulfathiazole; Sulfathiazole Glucuronide; simvastatin-acyl-glucuronide; 2-Sulfamoylacetylphenol; 2-Sulfamoylacetylphenol Glucuronide; simvastatin dihydroxy acid form; SN-38; SN38 glucuronide; sulfate; Spermidine; Sulfinpyrazone; Sulfinpyrazone Glucuronide; Sulfinpyrazone Sulfone; Sulfinpyrazone Sulfone Glucuronide; Sitagliptin; Sitagliptin M3 (Ether Glucuronide Conjugate Of A Hydroxylated Derivative); Sitagliptin M4 (N-Carbomyl Glucuronide Conjugate); Succinate; Sucrose; N-(2-Methyl-3-Chlorophenyl)-Anthranilic Acid; Taurine; taurocholate; taurochenodeoxycholate; Taurodeoxycholic acid; Troglitazone; Troglitazone Glucuronide; Thiamin; L-threonine; thiomethyl-sulphoxide-conjugate-acetaminophen; Tolfenamic Acid; Tolfenamic Acid 1A; Tolfenamic Acid 1B; Tolfenamic Acid 1X; Tolfenamic Acid 2; Tolfenamic Acid 2A; Tolfenamic Acid 3; Tolfenamic Acid 4; N-(2-Hydroxymethyl-3-Chlorophenyl)-Anthranilic Acid; N-(2-Hydroxymethyl-3-Chloro-4-Hydroxyphenyl)-Anthranilic Acid; N-(2-Formyl-3-Chlorophenyl) Anthranilic Acid; N-(2-Methyl-3- Chloro-4-Hydroxyphenyl)-Anthranilic Acid; Tolfenamic Acid M4A; N-(2-Methyl-3-Chloro-5-Hydroxyphenyl)-Anthranilic Acid; Tolfenamic Acid M5A; Tolfenamic Acid M5B; N-(2-Carboxy-3-Chlorophenyl)-Anthranilic Acid; N-(2-Methyl-3-Chloro-4-Metoxyphenyl)-Anthranilic Acid; Telmisartan; Telmisartan Glucuronide; thiomethyl-conjugate-acetaminophen; Tolcapone; Tolcapone N-Acetyl Amino Metabolite; Tolcapone N-Acetyl Amino Glucuronide; Tolcapone Amine Derivative; Tolcapone Amine Glucuronide; Tolcapone 3-Beta-D-Glucuronide; Tempol 1-O-Glucuronide And 4-O-Glucoside; Tempol 4-O-Glucoside; Tempol 4-O-Glucuronide.
Boundary reactions, extracellular space, both ways: Tempol Hydroxylamine; Trehalose; L-tryptophan; thiomethyl-sulphoxide-acetaminophen-glucuronide; L-tyrosine; uracil; Urea; L-valine; Xanthine; Zinc.

Subsystem: Exchange/demand reaction